Cardiolipin Biosynthesis CL(14:0/20:5(5Z,8Z,11Z,14Z,17Z)/20:2(11Z,14Z)/22:5(4Z,7Z,10Z,13Z,16Z)) (SMP0276738)

Organism: Mus musculus
Category: Metabolite Pathway / Metabolic

Description:
Cardiolipin (CL) is an important component of the inner mitochondrial membrane where it constitutes about 20% of the total lipid composition. It is essential for the optimal function of numerous enzymes that are involved in mitochondrial energy metabolism (Wikipedia). Cardiolipin biosynthesis occurs mainly in the mitochondria, but there also exists an alternative synthesis route for CDP-diacylglycerol that takes place in the endoplasmic reticulum. This second route may supplement this pathway. All membrane-localized enzymes are coloured dark green in the image. First, dihydroxyacetone phosphate (or glycerone phosphate) from glycolysis is used by the cytosolic enzyme glycerol-3-phosphate dehydrogenase [NAD(+)] to synthesize sn-glycerol 3-phosphate. Second, the mitochondrial outer membrane enzyme glycerol-3-phosphate acyltransferase esterifies an acyl-group to the sn-1 position of sn-glycerol 3-phosphate to form 1-acyl-sn-glycerol 3-phosphate (lysophosphatidic acid or LPA). Third, the enzyme 1-acyl-sn-glycerol-3-phosphate acyltransferase converts LPA into phosphatidic acid (PA or 1,2-diacyl-sn-glycerol 3-phosphate) by esterifying an acyl-group to the sn-2 position of the glycerol backbone. PA is then transferred to the inner mitochondrial membrane to continue cardiolipin synthesis. Fourth, magnesium-dependent phosphatidate cytidylyltransferase catalyzes the conversion of PA into CDP-diacylglycerol. Fifth, CDP-diacylglycerol--glycerol-3-phosphate 3-phosphatidyltransferase synthesizes phosphatidylglycerophosphate (PGP). Sixth, phosphatidylglycerophosphatase and protein-tyrosine phosphatase dephosphorylates PGP to form phosphatidylglycerol (PG). Last, cardiolipin synthase catalyzes the synthesis of cardiolipin by transferring a phosphatidyl group from a second CDP-diacylglycerol to PG. It requires a divalent metal cation cofactor.

References:
PMID 3027100, PMID 3755721, PMID 3015943, PMID 1721057, PMID 16682971, PMID 16141072